Prevotella_SEED_model (itsamit/BovineGut): Atrazine degradation
Organism: an organism or community that the file does not name
4 reactions and 2 genes.
The model file names no subsystems; reactions are grouped by the subsystem or pathway that their identifiers have in BiGG, VMH, KEGG or MetaCyc, so a group may be only a fragment of its pathway.

1. rxn04779 (rxn04779_c0), EC 3.5.4.-
   H2O + H+ + Cyromazine <=> NH3 + N-Cyclopropylammeline  (cytosol_0)
   Genes: fig|6666666.670881.peg.192

2. rxn04780 (rxn04780_c0), EC 3.5.4.-
   H2O + H+ + N-Cyclopropylammeline <=> NH3 + N-Cyclopropylammelide  (cytosol_0)
   Genes: fig|6666666.670881.peg.192

3. rxn04781 (rxn04781_c0), EC 3.5.4.-
   H2O + H+ + N-Cyclopropylammelide <=> Cyanuric acid + Cyclopropylamine  (cytosol_0)
   Genes: fig|6666666.670881.peg.192

4. biuret amidohydrolase (rxn03849_c0), EC 3.5.1.84
   H2O + Biuret <=> NH3 + Allophanate  (cytosol_0)
   Genes: fig|6666666.670881.peg.606